# Cardiolipin Biosynthesis CL(i-14:0/a-17:0/a-15:0/i-22:0)[rac] (SMP0421762)

Organism: Mus musculus
Category: Metabolite Pathway / Metabolic

## Description
Cardiolipin (CL) is an important component of the inner mitochondrial membrane where it constitutes about 20% of the total lipid composition. It is essential for the optimal function of numerous enzymes that are involved in mitochondrial energy metabolism (Wikipedia). Cardiolipin biosynthesis occurs mainly in the mitochondria, but there also exists an alternative synthesis route for CDP-diacylglycerol that takes place in the endoplasmic reticulum. This second route may supplement this pathway. All membrane-localized enzymes are coloured dark green in the image. First, dihydroxyacetone phosphate (or glycerone phosphate) from glycolysis is used by the cytosolic enzyme glycerol-3-phosphate dehydrogenase [NAD(+)] to synthesize sn-glycerol 3-phosphate. Second, the mitochondrial outer membrane enzyme glycerol-3-phosphate acyltransferase esterifies an acyl-group to the sn-1 position of sn-glycerol 3-phosphate to form 1-acyl-sn-glycerol 3-phosphate (lysophosphatidic acid or LPA). Third, the enzyme 1-acyl-sn-glycerol-3-phosphate acyltransferase converts LPA into phosphatidic acid (PA or 1,2-diacyl-sn-glycerol 3-phosphate) by esterifying an acyl-group to the sn-2 position of the glycerol backbone. PA is then transferred to the inner mitochondrial membrane to continue cardiolipin synthesis. Fourth, magnesium-dependent phosphatidate cytidylyltransferase catalyzes the conversion of PA into CDP-diacylglycerol. Fifth, CDP-diacylglycerol--glycerol-3-phosphate 3-phosphatidyltransferase synthesizes phosphatidylglycerophosphate (PGP). Sixth, phosphatidylglycerophosphatase and protein-tyrosine phosphatase dephosphorylates PGP to form phosphatidylglycerol (PG). Last, cardiolipin synthase catalyzes the synthesis of cardiolipin by transferring a phosphatidyl group from a second CDP-diacylglycerol to PG. It requires a divalent metal cation cofactor.

## References
PMID 3027100, PMID 3755721, PMID 3015943, PMID 1721057, PMID 16682971, PMID 16141072